galactolipid synthesis, prokaryotic pathway in Arabidopsis thaliana
Subsystem of Model Exported from COBRA Toolbox (emilpaulitz/PCM), a genome-scale metabolic model of Arabidopsis thaliana. It holds 18 reactions and 1 gene.

1. monogalactosyldiacylglycerol synthase (MGDGS_h1), EC 2.4.1.46
   UDP-alpha-D-galactose [chloroplast] + [GL0201] DG(16:0/16:0) [chloroplastMembrane] => Uridine diphosphate [chloroplast] + H+, proton [chloroplast] + [GL0501] MGDG(16:0/16:0) [chloroplastMembrane]
   Evidence: PMID 11553816
   KEGG R02691; MetaNetX MNXR147755

2. palmitoyl-(glycerolipid) 7-desaturase (FAD5_h3), EC 1.14.19.42
   O2, oxygen [chloroplast] + 2 H+, proton [chloroplast] + 2 Reduced ferredoxin [chloroplast] + [GL0501] MGDG(18:1(9Z)/16:0), prokaryotic [chloroplastMembrane] => 2 H2O, water [chloroplast] + 2 Oxidized ferredoxin [chloroplast] + [GL0501] MGDG(18:1(9Z)/16:1(7Z)), prokaryotic [chloroplastMembrane]
   Evidence: PMID 15579662

3. omega-6 fatty acid desaturase, chloroplastic (FAD6_h3), EC 1.14.19.23
   O2, oxygen [chloroplast] + 2 H+, proton [chloroplast] + 2 Reduced ferredoxin [chloroplast] + [GL0501] MGDG(18:1(9Z)/16:1(7Z)), prokaryotic [chloroplastMembrane] => 2 H2O, water [chloroplast] + 2 Oxidized ferredoxin [chloroplast] + [GL0501] MGDG(18:2(9Z,12Z)/16:1(7Z)), prokaryotic [chloroplastMembrane]
   Genes: LOC100101547

4. omega-6 fatty acid desaturase, chloroplastic (FAD6_h5), EC 1.14.19.23
   O2, oxygen [chloroplast] + 2 H+, proton [chloroplast] + 2 Reduced ferredoxin [chloroplast] + [GL0501] MGDG(18:2(9Z,12Z)/16:1(7Z)), prokaryotic [chloroplastMembrane] => 2 H2O, water [chloroplast] + 2 Oxidized ferredoxin [chloroplast] + [GL0501] MGDG(18:2(9Z,12Z)/16:2(7Z,10Z)), prokaryotic [chloroplastMembrane]
   Genes: LOC100101547

5. sn-2 acyl-lipid omega-3 desaturase, chloroplastic (FAD7_8_h3), EC 1.14.19.35
   O2, oxygen [chloroplast] + 2 H+, proton [chloroplast] + 2 Reduced ferredoxin [chloroplast] + [GL0501] MGDG(18:2(9Z,12Z)/16:2(7Z,10Z)), prokaryotic [chloroplastMembrane] => 2 H2O, water [chloroplast] + 2 Oxidized ferredoxin [chloroplast] + [GL0501] MGDG(18:2(9Z,12Z)/16:3(7Z,10Z,13Z)), prokaryotic [chloroplastMembrane]
   Evidence: PMID 15545277

6. sn-2 acyl-lipid omega-3 desaturase, chloroplastic (FAD7_8_h4), EC 1.14.19.35
   O2, oxygen [chloroplast] + 2 H+, proton [chloroplast] + 2 Reduced ferredoxin [chloroplast] + [GL0501] MGDG(18:2(9Z,12Z)/16:2(7Z,10Z)), prokaryotic [chloroplastMembrane] => 2 H2O, water [chloroplast] + 2 Oxidized ferredoxin [chloroplast] + [GL0501] MGDG(18:3(9Z,12Z,15Z)/16:2(7Z,10Z)), prokaryotic [chloroplastMembrane]
   Evidence: PMID 15545277

7. digalactosyldiacylglycerol synthase (DGDGS_h9), EC 2.4.1.241
   UDP-alpha-D-galactose [chloroplast] + [GL0501] MGDG(18:2(9Z,12Z)/16:1(7Z)), prokaryotic [chloroplastMembrane] => Uridine diphosphate [chloroplast] + H+, proton [chloroplast] + [GL0501] DGDG(18:2(9Z,12Z)/16:1(7Z)), prokaryotic [chloroplastMembrane]
   KEGG R04469; MetaNetX MNXR148749

8. omega-6 fatty acid desaturase, chloroplastic (FAD6_h1), EC 1.14.19.23
   O2, oxygen [chloroplast] + 2 H+, proton [chloroplast] + 2 Reduced ferredoxin [chloroplast] + [GL0501] MGDG(16:1(7Z)/16:1(7Z)) [chloroplastMembrane] => 2 H2O, water [chloroplast] + 2 Oxidized ferredoxin [chloroplast] + [GL0501] MGDG(16:1(7Z)/16:2(7Z,10Z)) [chloroplastMembrane]
   Genes: LOC100101547

9. omega-6 fatty acid desaturase, chloroplastic (FAD6_h2), EC 1.14.19.23
   O2, oxygen [chloroplast] + 2 H+, proton [chloroplast] + 2 Reduced ferredoxin [chloroplast] + [GL0501] MGDG(16:1(7Z)/16:2(7Z,10Z)) [chloroplastMembrane] => 2 H2O, water [chloroplast] + 2 Oxidized ferredoxin [chloroplast] + [GL0501] MGDG(16:2(7Z,10Z)/16:2(7Z,10Z)) [chloroplastMembrane]
   Genes: LOC100101547

10. omega-6 fatty acid desaturase, chloroplastic (FAD6_h4), EC 1.14.19.23
   O2, oxygen [chloroplast] + 2 H+, proton [chloroplast] + 2 Reduced ferredoxin [chloroplast] + [GL0501] MGDG(18:1(9Z)/16:1(7Z)), prokaryotic [chloroplastMembrane] => 2 H2O, water [chloroplast] + 2 Oxidized ferredoxin [chloroplast] + [GL0501] MGDG(18:1(9Z)/16:2(7Z,10Z)), prokaryotic [chloroplastMembrane]
   Genes: LOC100101547

11. omega-6 fatty acid desaturase, chloroplastic (FAD6_h6), EC 1.14.19.23
   O2, oxygen [chloroplast] + 2 H+, proton [chloroplast] + 2 Reduced ferredoxin [chloroplast] + [GL0501] MGDG(18:1(9Z)/16:2(7Z,10Z)), prokaryotic [chloroplastMembrane] => 2 H2O, water [chloroplast] + 2 Oxidized ferredoxin [chloroplast] + [GL0501] MGDG(18:2(9Z,12Z)/16:2(7Z,10Z)), prokaryotic [chloroplastMembrane]
   Genes: LOC100101547

12. omega-6 fatty acid desaturase, chloroplastic (FAD6_h7), EC 1.14.19.23
   O2, oxygen [chloroplast] + 2 H+, proton [chloroplast] + 2 Reduced ferredoxin [chloroplast] + [GL0501] MGDG(16:0/16:1(7Z)) [chloroplastMembrane] => 2 H2O, water [chloroplast] + 2 Oxidized ferredoxin [chloroplast] + [GL0501] MGDG(16:0/16:2(7Z,10Z)) [chloroplastMembrane]
   Genes: LOC100101547

13. omega-6 fatty acid desaturase, chloroplastic (FAD6_h10), EC 1.14.19.23
   O2, oxygen [chloroplast] + 2 H+, proton [chloroplast] + 2 Reduced ferredoxin [chloroplast] + [GL0501] DGDG(18:1(9Z)/16:0), prokaryotic [chloroplastMembrane] => 2 H2O, water [chloroplast] + 2 Oxidized ferredoxin [chloroplast] + [GL0501] DGDG(18:2(9Z,12Z)/16:0), prokaryotic [chloroplastMembrane]
   Genes: LOC100101547

14. omega-6 fatty acid desaturase, chloroplastic (FAD6_h11), EC 1.14.19.23
   O2, oxygen [chloroplast] + 2 H+, proton [chloroplast] + 2 Reduced ferredoxin [chloroplast] + [GL0501] DGDG(18:1(9Z)/16:2(7Z,10Z)), prokaryotic [chloroplastMembrane] => 2 H2O, water [chloroplast] + 2 Oxidized ferredoxin [chloroplast] + [GL0501] DGDG(18:2(9Z,12Z)/16:2(7Z,10Z)), prokaryotic [chloroplastMembrane]
   Genes: LOC100101547

15. omega-6 fatty acid desaturase, chloroplastic (FAD6_h8), EC 1.14.19.23
   O2, oxygen [chloroplast] + 2 H+, proton [chloroplast] + 2 Reduced ferredoxin [chloroplast] + [GL0501] DGDG(16:1(7Z)/16:1(7Z)) [chloroplastMembrane] => 2 H2O, water [chloroplast] + 2 Oxidized ferredoxin [chloroplast] + [GL0501] DGDG(16:1(7Z)_16:2(7Z,10Z)) [chloroplastMembrane]
   Genes: LOC100101547

16. omega-6 fatty acid desaturase, chloroplastic (FAD6_h9), EC 1.14.19.23
   O2, oxygen [chloroplast] + 2 H+, proton [chloroplast] + 2 Reduced ferredoxin [chloroplast] + [GL0501] DGDG(16:1(7Z)_16:2(7Z,10Z)) [chloroplastMembrane] => 2 H2O, water [chloroplast] + 2 Oxidized ferredoxin [chloroplast] + [GL0501] DGDG(16:2(7Z,10Z)/16:2(7Z,10Z)) [chloroplastMembrane]
   Genes: LOC100101547

17. digalactosyldiacylglycerol synthase (DGDGS_h1), EC 2.4.1.241
   UDP-alpha-D-galactose [chloroplast] + [GL0501] MGDG(16:0/16:0) [chloroplastMembrane] => Uridine diphosphate [chloroplast] + H+, proton [chloroplast] + [GL0501] DGDG(16:0/16:0) [chloroplastMembrane]
   KEGG R04469; MetaNetX MNXR148749

18. monogalactosyldiacylglycerol synthase (MGDGS_h2), EC 2.4.1.46
   UDP-alpha-D-galactose [chloroplast] + [GL0201] DG(18:1(9Z)/16:0), prokaryotic [chloroplastMembrane] => Uridine diphosphate [chloroplast] + H+, proton [chloroplast] + [GL0501] MGDG(18:1(9Z)/16:0), prokaryotic [chloroplastMembrane]
   Evidence: PMID 11553816
   KEGG R02691; MetaNetX MNXR147755